Path2Models BMID000000142406: Reactions with no subsystem (part 1 of 5)
Organism: Escherichia coli (strain ATCC 33849 / DSM 4235 / NCIB 12045 / K12 / DH1)
688 reactions and 645 genes.

- C15814 <-> C15815 in the intracellular. R07462 (EC 2.7.7.73), encoded by EcDH1_4002.
- 2-iminoacetate + C15815 + L-tyrosine zwitterion <-> 4-methyl-5-(2-phosphonatooxyethyl)thiazole(2-) in the intracellular. R07465, encoded by EcDH1_4004.
- 4-methyl-5-(2-phosphonatooxyethyl)thiazole(2-) <-> C15815 + 1-deoxy-D-xylulose 5-phosphate(2-) + L-tyrosine zwitterion in the intracellular. R07464, encoded by EcDH1_4004 or EcDH1_4005.
- 5,6,7,8-tetrahydrobiopterin + dioxygen + L-phenylalanine <-> 4a-hydroxytetrahydrobiopterin + L-tyrosine zwitterion in the intracellular. L-phenylalanine,tetrahydrobiopterin:oxygen oxidoreductase(4-hydroxylating) (EC 1.14.16.1), no gene assigned.
- 4a-hydroxytetrahydrobiopterin <-> H2O + 7,8-dihydrobiopterin in the intracellular. MNXR37718_i (EC 4.2.1.96), no gene assigned.
- 5,6,7,8-tetrahydrobiopterin + NAD(+) <-> H(+) + NADH(2-) + 7,8-dihydrobiopterin in the intracellular. MNXR37719_i (EC 1.5.1.-), encoded by MetaCyc_GJMW_3117_MONOMER.
- CoA + pyruvate + NAD(+) <-> NADH(2-) + CO(2) + acetyl-CoA(4-) in the intracellular. pyruvate:NAD+ 2-oxidoreductase (CoA-acetylating) (EC 1.2.1.-, 1.2.1.51, 1.2.4.1, 1.8.1.4, 2.3.1.12), encoded by EcDH1_0589 or EcDH1_2740 or EcDH1_2819 or EcDH1_3486 or EcDH1_3487 or EcDH1_3488 or EcDH1_4035 or MetaCyc_GJMW_3564_MONOMER.
- acetyl-CoA(4-) + Carboxybiotin-carboxyl-carrier protein <-> malonyl-CoA(5-) + Holo-[carboxylase] in the intracellular. Acetyl-CoA:carbon-dioxide ligase (ADP-forming) (EC 6.4.1.2), encoded by EcDH1_0450 or EcDH1_0451 or EcDH1_1340 or EcDH1_3418.
- ATP + bicarbonate + Holo-[carboxylase] <-> Carboxybiotin-carboxyl-carrier protein + ADP + phosphate in the intracellular. biotin-carboxyl-carrier-protein:carbon-dioxide ligase (ADP-forming) (EC 6.3.4.14), encoded by EcDH1_0450 or EcDH1_0451 or EcDH1_1340 or EcDH1_3418.
- acetoacetate + L-3-aminobutanoyl-CoA(3-) <-> acetyl-CoA(4-) + (5S)-5-amino-3-oxohexanoic acid zwitterion in the intracellular. MNXR20687_i, no gene assigned.
- 3 H(+) + acetyl-CoA(4-) + 3-hydroxyadipyl-CoA <-> CoA + 2-[(1R,6S)-1,6-dihydroxycyclohexa-2,4-dien-1-yl]acetyl-coA + 2 H2O in the intracellular. MNXR55229_i, encoded by MetaCyc_GJMW_788_MONOMER or MetaCyc_GJMW_2299_MONOMER or MetaCyc_GJMW_3641_MONOMER.
- CoA + acetoacetyl-CoA <-> 2 acetyl-CoA(4-) in the intracellular. MNXR61851_i (EC 2.3.1.9), encoded by MetaCyc_GJMW_863_MONOMER or MetaCyc_GJMW_1470_MONOMER.
- CoA + β-ketovaleryl-CoA <-> acetyl-CoA(4-) + propanoyl-CoA in the intracellular. MNXR62625_i (EC 2.3.1.9), encoded by MetaCyc_GJMW_863_MONOMER or MetaCyc_GJMW_1470_MONOMER.
- H(+) + NADH(2-) + bicarbonate + propanoyl-CoA <-> CoA + H2O + NAD(+) + (S)-methylmalonate semialdehyde in the intracellular. MNXR62331_i (EC 1.2.1.27), encoded by MetaCyc_GJMW_3363_MONOMER.
- CoA + 2-oxoglutarate + NAD(+) <-> NADH(2-) + CO(2) + succinyl-CoA(5-) in the intracellular. 2-Oxoglutarate dehydrogenase complex (EC 1.2.1.52, 1.2.4.2, 1.8.1.4, 2.3.1.61), encoded by EcDH1_2909 or EcDH1_2910 or EcDH1_3486.
- 2 H(+) + 2-oxoglutarate + Enzyme N6-(lipoyl)lysine <-> CO(2) + [Dihydrolipoyllysine-residue succinyltransferase] S-succinyldihydrolipoyllysine in the intracellular. 2-oxoglutarate:[dihydrolipoyllysine-residue succinyltransferase]-lipoyllysine 2-oxidoreductase (decarboxylating, acceptor-succinylating) (EC 1.2.4.2), encoded by EcDH1_2909 or EcDH1_2910 or EcDH1_3486.
- H(+) + formate <-> CO(2) + H2 in the intracellular. R09094, encoded by EcDH1_2171 or EcDH1_2172 or EcDH1_3913 or EcDH1_4090 or EcDH1_4091 or EcDH1_4092 or MetaCyc_GJMW_988_MONOMER.
- NAD(+) + (2R,3S)-3-isopropylmalate(2-) <-> NADH(2-) + CO(2) + 4-methyl-2-oxopentanoate in the intracellular. RXN-13158.c (EC 1.1.1.85), encoded by EcDH1_3525 or MetaCyc_GJMW_3603_MONOMER.
- 2 H(+) + L-2-amino-3-oxobutanoate <-> ammonioacetone + CO(2) in the intracellular. R03758 (EC 1.1.1.103), no gene assigned.
- H(+) + 2-acetyllactate + an oxidized electron acceptor <-> CO(2) + butane-2,3-dione + AH2 in the intracellular. MNXR63289_i, no gene assigned.
- AH2 + fumarate(2-) <-> succinate(2-) + an oxidized electron acceptor in the intracellular. succinate:acceptor oxidoreductase (EC 1.3.99.1), encoded by EcDH1_2911 or EcDH1_2912 or EcDH1_2913 or EcDH1_2914 or EcDH1_3836 or EcDH1_3837 or EcDH1_3838 or EcDH1_3839 or MetaCyc_GJMW_3923_MONOMER or MetaCyc_GJMW_3924_MONOMER or MetaCyc_GJMW_2970_MONOMER or MetaCyc_GJMW_2971_MONOMER or MetaCyc_GJMW_3921_MONOMER or MetaCyc_GJMW_3922_MONOMER.
- H(+) + formate + an oxidized electron acceptor <-> CO(2) + AH2 in the intracellular. formate:acceptor oxidoreductase (EC 1.1.99.33), encoded by MetaCyc_GJMW_2218_MONOMER or MetaCyc_GJMW_2219_MONOMER or MetaCyc_GJMW_3995_MONOMER or MetaCyc_GJMW_3999_MONOMER or MetaCyc_GJMW_4188_MONOMER or MetaCyc_GJMW_4189_MONOMER or MetaCyc_GJMW_4190_MONOMER.
- pyruvate + AH2 <-> (R)-lactate + an oxidized electron acceptor in the intracellular. (R)-2-hydroxy-acid:acceptor 2-oxidoreductase (EC 1.1.99.6), encoded by MetaCyc_GJMW_160_MONOMER or MetaCyc_GJMW_794_MONOMER or MetaCyc_GJMW_2312_MONOMER or MetaCyc_GJMW_2661_MONOMER.
- AH2 <-> an oxidized electron acceptor + H2 in the intracellular. hydrogen:(acceptor) oxidoreductase (EC 1.12.1.2, 1.12.2.1, 1.12.99.6), encoded by MetaCyc_GJMW_2720_MONOMER or MetaCyc_GJMW_712_MONOMER or MetaCyc_GJMW_2722_MONOMER.
- H2O + 3-demethylubiquinol-8 + an oxidized electron acceptor <-> 5-methoxy-2-methyl-3-octaprenylhydroquinone + AH2 + dioxygen in the intracellular. MNXR62055_i (EC 1.14.-.-), encoded by MetaCyc_GJMW_3030_MONOMER.
- H(+) + 5-methoxy-2-methyl-3-octaprenylhydroquinone + S-adenosyl-L-homocysteine <-> S-adenosyl-L-methionine + 6-methoxy-2-octaprenylhydroquinone in the intracellular. MNXR36762_i (EC 2.1.1.201), encoded by MetaCyc_GJMW_4249_MONOMER.
- H2O + NADP(+) + 6-methoxy-2-octaprenylhydroquinone <-> H(+) + 2-methoxy-6-(all-trans-octaprenyl)phenol + dioxygen + NADPH in the intracellular. MNXR36761_i (EC 1.14.13.-), encoded by MetaCyc_GJMW_800_MONOMER.
- 2 Fe(2+) + 2 dioxygen <-> 2 Fe(3+) + 2 superoxide in the intracellular. MNXR22215_i, no gene assigned.
- H(+) + Fe(2+) + hydrogen peroxide <-> Fe(3+) + H2O + hydroxyl in the intracellular. MNXR62621_i, no gene assigned.
- H(+) + 8-oxo-dGTP <-> dGTP(3-) + hydroxyl in the intracellular. MNXR62372_i, no gene assigned.
- H(+) + 8-oxo-GTP <-> GTP + hydroxyl in the intracellular. MNXR62371_i, no gene assigned.
- H2O + dGTP(3-) + an oxidized flavodoxin <-> a reduced flavodoxin + GTP in the intracellular. MNXR24366_i, no gene assigned.
- S-adenosyl-L-methionine + a reduced flavodoxin + a [formate C acetyltransferase]-glycine <-> a [formate C acetyltransferase]-glycin -2-yl radical + a flavodoxin semiquinone + 5'-deoxyadenosine + L-methionine zwitterion in the intracellular. MNXR49917_i (EC 1.97.1.4), encoded by MetaCyc_GJMW_2792_MONOMER or MetaCyc_GJMW_2870_MONOMER or MetaCyc_GJMW_4132_MONOMER.
- S-adenosyl-L-methionine + an inactive ribonucleoside triphosphate reductase <-> an active ribonucleoside triphosphate reductase + 5'-deoxyadenosine + L-methionine zwitterion in the intracellular. MNXR20781_i (EC 1.97.1.-), encoded by MetaCyc_GJMW_3839_MONOMER.
- 2 5'-deoxyadenosine + 2 L-methionine zwitterion + a [lipoyl-carrier protein] N6-lipoyl-L-lysine <-> 2 S-adenosyl-L-methionine + a [lipoyl-carrier protein] N6-octanoyl-L-lysine + 2 hydrogen sulfide in the intracellular. MNXR63990_i (EC 2.8.1.8), encoded by MetaCyc_GJMW_3064_MONOMER.
- an octanoyl-[acp] + lipoylprotein <-> a [lipoyl-carrier protein] N6-octanoyl-L-lysine + holo-[acyl-carrier protein] in the intracellular. MNXR63989_i (EC 2.3.1.181), encoded by MetaCyc_GJMW_3062_MONOMER.
- ATP + octanoate + lipoylprotein <-> diphosphate(3-) + AMP + a [lipoyl-carrier protein] N6-octanoyl-L-lysine in the intracellular. MNXR63877_i, no gene assigned.
- diphosphate(3-) + AMP + MONOMER0-4166 + phosphate <-> carbamoyl phosphate(2-) + EG10487-MONOMER + ATP in the intracellular. MNXR24304_i (EC 2.1.3.-), encoded by MetaCyc_GJMW_997_MONOMER.
- carbamoyl phosphate(2-) + L-canaline <-> O-ureidohomoserine + phosphate in the intracellular. MNXR23556_i (EC 2.1.3.-), encoded by MetaCyc_GJMW_3402_MONOMER or MetaCyc_GJMW_3825_MONOMER or MetaCyc_GJMW_2572_MONOMER or MetaCyc_GJMW_2837_MONOMER.
- H(+) + canavaninosuccinate + diphosphate(3-) + AMP <-> O-ureidohomoserine + ATP + L-aspartate(1-) in the intracellular. MNXR20784_i (EC 6.3.4.5), encoded by MetaCyc_GJMW_544_MONOMER.
- H(+) + succinate(2-) + Iminoaspartate <-> L-aspartate(1-) + fumarate(2-) in the intracellular. MNXR55084_i (EC 1.4.3.-, 1.4.3.16), encoded by MetaCyc_GJMW_1123_MONOMER.
- an L-amino acid + L-aspartate(1-) <-> a dipetide with aspartate at N-terminal + H2O in the intracellular. MNXR36924_i (EC 3.4.13.21), encoded by MetaCyc_GJMW_4062_MONOMER.
- succinate(2-) + a menaquinone <-> a menaquinol + fumarate(2-) in the intracellular. MNXR52112_i (EC 1.3.5.4), encoded by MetaCyc_GJMW_3923_MONOMER or MetaCyc_GJMW_3924_MONOMER.
- H2O + dimethyl sulfide + a menaquinone <-> a menaquinol + dimethyl sulfoxide in the intracellular. MNXR52032_i (EC 1.8.5.3), encoded by MetaCyc_GJMW_2101_MONOMER or MetaCyc_GJMW_2799_MONOMER.
- 2 H(+) + nitrite + H2O + a menaquinone <-> 2 H(+) + nitrate + a menaquinol in the intracellular. MNXR52426_i (EC 1.7.5.1), encoded by MetaCyc_GJMW_2226_MONOMER.
- 2 H(+) + H2 + a menaquinone <-> 2 H(+) + a menaquinol in the intracellular. MNXR63898_i (EC 1.12.99.6), encoded by MetaCyc_GJMW_715_MONOMER or MetaCyc_GJMW_2721_MONOMER or MetaCyc_GJMW_712_MONOMER or MetaCyc_GJMW_2722_MONOMER.
- H2O + trimethylamine + a menaquinone <-> H(+) + a menaquinol + trimethylamine N-oxide in the intracellular. MNXR52433_i (EC 1.7.2.3), encoded by MetaCyc_GJMW_2695_MONOMER.
- a menaquinol + oxaloacetate <-> a menaquinone + (S)-malate in the intracellular. MNXR52452_i (EC 1.1.5.4), encoded by MetaCyc_GJMW_1484_MONOMER.
- protoporphyrinogen(2-) + 3 a menaquinone <-> 3 a menaquinol + Protoporphyrin in the intracellular. MNXR63934_i (EC 1.3.5.3), encoded by MetaCyc_GJMW_4234_MONOMER.
- (S)-malate + NAD(+) <-> H(+) + oxaloacetate + NADH(2-) in the intracellular. RXN-13408, encoded by MetaCyc_GJMW_1189_MONOMER.
- 3 H(+) + 2 NADH(2-) + L-histidine zwitterion <-> L-histidinol(1+) + H2O + 2 NAD(+) in the intracellular. L-Histidinol:NAD+ oxidoreductase (EC 1.1.1.23), encoded by EcDH1_1637 or MetaCyc_GJMW_1674_MONOMER.
- CoA + 2-oxoglutarate + NAD(+) <-> NADH(2-) + CO(2) + succinyl-CoA in the intracellular. MNXR61625_i, encoded by MetaCyc_GJMW_2968_MONOMER.
- CO(2) + 2 reduced ferredoxin + succinyl-CoA <-> CoA + 2 oxidized ferredoxin + 2-oxoglutarate in the intracellular. MNXR61480_i (EC 1.2.7.3), no gene assigned.
- 3 H(+) + NH4(+) + 2 reduced ferredoxin + 2-oxoglutarate <-> 2 oxidized ferredoxin + H2O + L-glutamate in the intracellular. L-glutamate:ferredoxin oxidoreductase (deaminating) (EC 1.4.7.1), encoded by MetaCyc_GJMW_503_MONOMER or MetaCyc_GJMW_822_MONOMER or MetaCyc_GJMW_1231_MONOMER or MetaCyc_GJMW_504_MONOMER.
- H(+) + CO(2) + reduced ferredoxin <-> oxidized ferredoxin + H2O + carbon monoxide in the intracellular. MNXR57132_i (EC 1.2.7.4), no gene assigned.
- CoA + a [methyl-Co(III) corrinoid Fe-S protein] + carbon monoxide <-> acetyl-CoA(4-) + a [Co(I) corrinoid Fe-S protein] in the intracellular. MNXR61853_i (EC 2.3.1.169), no gene assigned.
- 5-methyltetrahydrofolate(2-) + a [Co(I) corrinoid Fe-S protein] <-> (6S)-5,6,7,8-tetrahydrofolate + a [methyl-Co(III) corrinoid Fe-S protein] in the intracellular. MNXR20546_i (EC 2.1.1.258), no gene assigned.
- (6R)-5,10-methylenetetrahydrofolate + H2O <-> formaldehyde + (6S)-5,6,7,8-tetrahydrofolate in the intracellular. R09093, no gene assigned.
- 2 H2O + formaldehyde <-> methanol + hydrogen peroxide in the intracellular. methanol:hydrogen-peroxide oxidoreductase (EC 1.11.1.21, 1.11.1.6, 1.11.1.7), encoded by EcDH1_1910 or EcDH1_4043.
- methanol + a homogalacturonan <-> methylesterified 1,4-α-D-galacturonosyl + H2O in the intracellular. MNXR22497_i (EC 3.1.1.11), encoded by MetaCyc_GJMW_2922_MONOMER.
- H2O + a pectin <-> methanol + a pectate in the intracellular. MNXR37225_i (EC 3.1.1.11), encoded by MetaCyc_GJMW_2922_MONOMER.
- H(+) + methanol + salicylate <-> methyl salicylate + H2O in the intracellular. MNXR24752_i (EC 3.1.1.1), encoded by MetaCyc_GJMW_1541_MONOMER or MetaCyc_GJMW_3319_MONOMER.
- H2O + methyl (-)-jasmonate <-> H(+) + methanol + jasmonate in the intracellular. MNXR62209_i (EC 3.1.1.1), encoded by MetaCyc_GJMW_1541_MONOMER or MetaCyc_GJMW_3319_MONOMER.
- H(+) + methanol + indole-3-acetate <-> methyl indole-3-acetate + H2O in the intracellular. MNXR21002_i (EC 3.1.1.1), encoded by MetaCyc_GJMW_1541_MONOMER or MetaCyc_GJMW_3319_MONOMER.
- H(+) + a pimelyl-[acp] + methanol <-> a pimelyl-[acp] methyl ester + H2O in the intracellular. MNXR21513_i (EC 3.1.1.85), encoded by MetaCyc_GJMW_303_MONOMER.
- H(+) + an enoylpimelyl-[acp] methyl ester + NADPH <-> a pimelyl-[acp] methyl ester + NADP(+) in the intracellular. MNXR21512_i (EC 1.3.1.10), no gene assigned.
- H(+) + cobalt-precorrin-6A + NADPH <-> cobalt-precorrin-6B + NADP(+) in the intracellular. MNXR1262_i, no gene assigned.
- H(+) + S-adenosyl-L-homocysteine + cobalt-precorrin-7 <-> S-adenosyl-L-methionine + cobalt-precorrin-6B in the intracellular. MNXR17541_i (EC 2.1.1.-), no gene assigned.
- H(+) + S-adenosyl-L-homocysteine + a [protein]-N5-methyl-L-glutamine <-> S-adenosyl-L-methionine + a [protein]-L-glutamine in the intracellular. MNXR24116_i, encoded by MetaCyc_GJMW_2484_MONOMER.
- H(+) + S-adenosyl-L-homocysteine + precorrin-1(8-) <-> S-adenosyl-L-methionine + uroporphyrinogen III(8-) in the intracellular. S-adenosyl-L-methionine:uroporphyrinogen-III C-methyltransferase (EC 2.1.1.107), encoded by MetaCyc_GJMW_247_MONOMER or MetaCyc_GJMW_1682_MONOMER or MetaCyc_GJMW_1758_MONOMER.
- S-adenosyl-L-homocysteine + precorrin-2(7-) <-> S-adenosyl-L-methionine + precorrin-1(8-) in the intracellular. MNXR6043_i (EC 2.1.1.107), encoded by MetaCyc_GJMW_247_MONOMER or MetaCyc_GJMW_1682_MONOMER or MetaCyc_GJMW_1758_MONOMER.
- H(+) + 2 S-adenosyl-L-homocysteine + precorrin-2(7-) <-> 2 S-adenosyl-L-methionine + uroporphyrinogen III(8-) in the intracellular. MNXR5286_i (EC 2.1.1.107), encoded by MetaCyc_GJMW_247_MONOMER or MetaCyc_GJMW_1682_MONOMER or MetaCyc_GJMW_1758_MONOMER.
- H(+) + S-adenosyl-L-homocysteine + ubiquinol-9 <-> S-adenosyl-L-methionine + 3-demethylubiquinol-9 in the intracellular. MNXR35271_i (EC 2.1.1.64), encoded by MetaCyc_GJMW_1463_MONOMER.
- H(+) + S-adenosyl-L-homocysteine + ubiquinol-6 <-> S-adenosyl-L-methionine + 3-demethylubiquinol-6 in the intracellular. MNXR13760_i (EC 2.1.1.64), encoded by MetaCyc_GJMW_1463_MONOMER.
- H(+) + S-adenosyl-L-homocysteine + ubiquinol-10 <-> S-adenosyl-L-methionine + 3-demethylubiquinol-10 in the intracellular. MNXR23725_i (EC 2.1.1.64), encoded by MetaCyc_GJMW_1463_MONOMER.
- H(+) + ubiquinol-7 + S-adenosyl-L-homocysteine <-> S-adenosyl-L-methionine + 3-demethylubiquinol-7 in the intracellular. MNXR23718_i (EC 2.1.1.64), encoded by MetaCyc_GJMW_1463_MONOMER.
- H(+) + an ubiquinol + S-adenosyl-L-homocysteine <-> S-adenosyl-L-methionine + a demethylated ubiquinol in the intracellular. MNXR21696_i (EC 2.1.1.64), encoded by MetaCyc_GJMW_1463_MONOMER.
- H(+) + S-adenosyl-L-homocysteine + ubiquinol-8 <-> S-adenosyl-L-methionine + 3-demethylubiquinol-8 in the intracellular. MNXR1632_i (EC 2.1.1.64), no gene assigned.
- H(+) + DNA-6-Methyl-Amino-Purines + S-adenosyl-L-homocysteine <-> DNA-Adenines + S-adenosyl-L-methionine in the intracellular. R02961 (EC 2.1.1.72), encoded by MetaCyc_GJMW_328_MONOMER or MetaCyc_GJMW_1362_MONOMER.
- H(+) + S-adenosyl-L-homocysteine + acetate + precorrin-6A <-> precorrin-5(8-) + S-adenosyl-L-methionine + H2O in the intracellular. MNXR32316_i (EC 2.1.1.152), no gene assigned.
- 2 H(+) + precorrin-4(8-) + S-adenosyl-L-homocysteine <-> S-adenosyl-L-methionine + precorrin-3B in the intracellular. MNXR36765_i (EC 2.1.1.131), no gene assigned.
- H2O + NAD(+) + precorrin-3B <-> H(+) + NADH(2-) + precorrin-3A(7-) + dioxygen in the intracellular. MNXR37261_i (EC 1.14.13.83), no gene assigned.
- NADH(2-) + H2O <-> (6R)-6beta-hydroxy-1,4,5,6-tetrahydronicotinamide adenine dinucleotide in the intracellular. MNXR22349_i, no gene assigned.
- NADH(2-) + H2O <-> (6S)-6beta-hydroxy-1,4,5,6-tetrahydronicotinamide adenine dinucleotide in the intracellular. MNXR22348_i, no gene assigned.
- CoA + (S)-3-methyl-2-oxovalerate + NAD(+) <-> NADH(2-) + CO(2) + 2-methylbutanoyl-CoA in the intracellular. (S)-3-methyl-2-oxopentanoate:NAD+ 2-oxidoreductase (CoA-methylbutanoylating) (EC 1.2.1.-, 1.2.1.25), encoded by MetaCyc_GJMW_3564_MONOMER.
- an oxidized electron-transfer flavoprotein + 2-methylbutanoyl-CoA <-> a reduced electron-transfer flavoprotein + 2-methylbut-2-enoyl-CoA in the intracellular. MNXR36760_i (EC 1.3.8.5), no gene assigned.
- crotonoyl-CoA(4-) + a reduced electron-transfer flavoprotein <-> an oxidized electron-transfer flavoprotein + butanoyl-CoA in the intracellular. MNXR20180_i (EC 1.3.8.1), no gene assigned.
- a reduced electron-transfer flavoprotein + L-glutamine residue <-> an ubiquinol + an oxidized electron-transfer flavoprotein in the intracellular. MNXR61470_i (EC 1.5.5.1), encoded by MetaCyc_GJMW_942_MONOMER or MetaCyc_GJMW_1988_MONOMER.
- L-glutamine residue + sn-glycerol 3-phosphate(2-) <-> an ubiquinol + glycerone phosphate in the intracellular. MNXR63900_i (EC 1.1.5.3), encoded by MetaCyc_GJMW_290_MONOMER.
- (S)-dihydroorotate + L-glutamine residue <-> an ubiquinol + orotate in the intracellular. MNXR63948_i (EC 1.3.5.2, 1.3.99.11), encoded by MetaCyc_GJMW_2749_MONOMER.
- 8 H(+) + 2 H2O + 2 L-glutamine residue <-> 8 H(+) + 2 an ubiquinol + dioxygen in the intracellular. MNXR63907_i (EC 1.10.3.10), encoded by MetaCyc_GJMW_3245_MONOMER or MetaCyc_GJMW_3247_MONOMER or MetaCyc_GJMW_3248_MONOMER.
- 4 H(+) + 2 H2O + 2 L-glutamine residue <-> 4 H(+) + 2 an ubiquinol + dioxygen in the intracellular. MNXR63906_i (EC 1.10.3.-), encoded by MetaCyc_GJMW_2716_MONOMER or MetaCyc_GJMW_2962_MONOMER or MetaCyc_GJMW_3245_MONOMER.
- 5 H(+) + 2 H2O + 2 L-glutamine residue <-> 5 H(+) + 2 an ubiquinol + dioxygen in the intracellular. MNXR62587_i (EC 1.10.3.10, 1.10.3.11), encoded by MetaCyc_GJMW_2716_MONOMER or MetaCyc_GJMW_2962_MONOMER or MetaCyc_GJMW_3245_MONOMER.
- succinate(2-) + L-glutamine residue <-> an ubiquinol + fumarate(2-) in the intracellular. MNXR64189_i (EC 1.3.5.1), encoded by MetaCyc_GJMW_2973_MONOMER.
- beta-D-glucose + L-glutamine residue <-> an ubiquinol + D-glucono-1,5-lactone in the intracellular. MNXR61961_i (EC 1.1.5.2), encoded by MetaCyc_GJMW_3556_MONOMER.
- 5 H(+) + NADH(2-) + L-glutamine residue <-> 4 H(+) + an ubiquinol + NAD(+) in the intracellular. MNXR62045_i (EC 1.6.5.3), encoded by MetaCyc_GJMW_988_MONOMER or MetaCyc_GJMW_990_MONOMER or MetaCyc_GJMW_1209_MONOMER or MetaCyc_GJMW_1211_MONOMER or MetaCyc_GJMW_1213_MONOMER or MetaCyc_GJMW_1407_MONOMER or MetaCyc_GJMW_1412_MONOMER or MetaCyc_GJMW_1414_MONOMER.
- H(+) + NADH(2-) + L-glutamine residue <-> an ubiquinol + NAD(+) in the intracellular. MNXR63912_i (EC 1.6.5.3, 1.6.5.9), encoded by MetaCyc_GJMW_1407_MONOMER.
- nitrite + H2O + L-glutamine residue <-> an ubiquinol + nitrate in the intracellular. MNXR63940_i (EC 1.7.99.4), encoded by MetaCyc_GJMW_2226_MONOMER or MetaCyc_GJMW_2227_MONOMER or MetaCyc_GJMW_2229_MONOMER or MetaCyc_GJMW_2467_MONOMER or MetaCyc_GJMW_2469_MONOMER.
- 2 a reduced c-type cytochrome + L-glutamine residue <-> an ubiquinol + 2 ferricytochrome c in the intracellular. MNXR61449_i (EC 1.10.2.2), no gene assigned.
- 2 H2O + 2 ferricytochrome c <-> 2 a reduced c-type cytochrome + hydrogen peroxide in the intracellular. MNXR61915_i (EC 1.11.1.5), encoded by MetaCyc_GJMW_197_MONOMER.
- 7 H(+) + nitrite + 6 a reduced c-type cytochrome <-> NH4(+) + 2 H2O + 6 ferricytochrome c in the intracellular. MNXR61471_i (EC 1.7.2.2), encoded by MetaCyc_GJMW_4008_MONOMER.
- H2O + 2 ferricytochrome c + trimethylamine <-> 2 H(+) + 2 a reduced c-type cytochrome + trimethylamine N-oxide in the intracellular. MNXR61472_i (EC 1.7.2.3), encoded by MetaCyc_GJMW_2695_MONOMER.
- 2 H2O + 4 ferricytochrome c <-> 4 a reduced c-type cytochrome + dioxygen in the intracellular. MNXR61914_i (EC 1.9.3.1), encoded by MetaCyc_GJMW_3246_MONOMER.
- H(+) + 2-hydroxy-5-carboxymuconate-6-semialdehyde <-> 3,4-dihydroxybenzoate + dioxygen in the intracellular. MNXR21085_i, no gene assigned.
- H(+) + a sulfo-aldehyde intermediate <-> 2,3-dihydroxybenzenesulfonate + dioxygen in the intracellular. MNXR61825_i (EC 1.13.11.-), no gene assigned.
- H(+) + CO(2) + a nucleobase within DNA + succinate(2-) + formaldehyde <-> a methylated nucleobase within DNA + 2-oxoglutarate + dioxygen in the intracellular. MNXR22082_i (EC 1.14.11.33), encoded by MetaCyc_GJMW_1482_MONOMER.
- D-threo-isocitrate(3-) + NADP(+) <-> CO(2) + 2-oxoglutarate + NADPH in the intracellular. MNXR3069_i (EC 1.1.1.42), encoded by MetaCyc_GJMW_2560_MONOMER or MetaCyc_GJMW_27_MONOMER.
- 2 H(+) + a [2-oxoglutarate dehydrogenase E2 protein] N6-lipoyl-L-lysine + 2-oxoglutarate <-> a [2-oxoglutarate dehydrogenase E2 protein] N6-S-succinyldihydrolipoyl-L-lysine + CO(2) in the intracellular. MNXR19607_i (EC 1.2.4.2), encoded by MetaCyc_GJMW_2969_MONOMER.
- H(+) + a [2-oxoglutarate dehydrogenase E2 protein] N6-dihydrolipoyl-L-lysine + succinyl-CoA <-> CoA + a [2-oxoglutarate dehydrogenase E2 protein] N6-S-succinyldihydrolipoyl-L-lysine in the intracellular. MNXR63852_i (EC 2.3.1.61), encoded by MetaCyc_GJMW_3565_MONOMER.
- H(+) + a 2(R)-hydroperoxy fatty acid <-> CO(2) + H2O + fatty aldehyde in the intracellular. MNXR63219_i, no gene assigned.
- 2-Hydroxymuconate semialdehyde + CO(2) <-> H(+) + H(+) + 2-hydroxy-5-carboxymuconate-6-semialdehyde in the intracellular. MNXR62231_i, no gene assigned.
- H(+) + a reduced hydrogenase 3 + CO(2) <-> an oxidized hydrogenase 3 + formate in the intracellular. MNXR22038_i, encoded by MetaCyc_GJMW_2218_MONOMER or MetaCyc_GJMW_2219_MONOMER or MetaCyc_GJMW_3999_MONOMER or MetaCyc_GJMW_4188_MONOMER or MetaCyc_GJMW_4189_MONOMER or MetaCyc_GJMW_4190_MONOMER.
- 2 H(+) + a reduced hydrogenase 3 <-> an oxidized hydrogenase 3 + H2 in the intracellular. MNXR62576_i, no gene assigned.
- H(+) + N(2)-formyl-N(1)-(5-phospho-D-ribosyl)glycinamide(2-) + ADP + phosphate <-> ATP + formate + N(1)-(5-phospho-D-ribosyl)glycinamide(1-) in the intracellular. glycinamide ribonucleotide transformylase (EC 2.1.2.-), encoded by MetaCyc_GJMW_1198_MONOMER.
- formate + oxalyl-CoA(5-) <-> oxalate(2-) + formyl-CoA in the intracellular. MNXR63855_i (EC 2.8.3.16), encoded by MetaCyc_GJMW_1318_MONOMER.
- H2O + formyl-CoA <-> H(+) + CoA + formate in the intracellular. MNXR61948_i (EC 3.1.2.10), no gene assigned.
- H2O + formyl-L-methionyl peptide <-> H(+) + formate + methionyl peptide in the intracellular. Formyl-L-methionyl peptide amidohydrolase (EC 3.5.1.88), encoded by MetaCyc_GJMW_429_MONOMER.
- H2O + GTP <-> H(+) + formate + 7,8-dihydroneopterin 3'-triphosphate(4-) in the intracellular. GTP 7,8-8,9-dihydrolase (EC 3.5.4.16), encoded by MetaCyc_GJMW_1542_MONOMER.
- H(+) + oxalyl-CoA(5-) <-> CO(2) + formyl-CoA in the intracellular. MNXR62057_i (EC 4.1.1.8), encoded by MetaCyc_GJMW_1319_MONOMER.
- NADH(2-) + 3-ammonio-2-oxopropyl phosphate(1-) + CO(2) <-> 4-(phosphonooxy)-L-threonine + NAD(+) in the intracellular. 4-(phosphonooxy)threonine:NAD oxidoreductase (EC 1.1.1.262), encoded by MetaCyc_GJMW_3625_MONOMER.
- CoA + 3-methyl-2-oxobutanoate + NAD(+) <-> NADH(2-) + CO(2) + isobutyryl-CoA in the intracellular. 3-methyl-2-oxobutanoate:NAD+ oxidoreductase (CoA-mehtylpropanoylating) (EC 1.2.1.25), no gene assigned.
- H(+) + pyruvate + a [pyruvate dehydrogenase E2 protein] N6-lipoyl-L-lysine <-> CO(2) + a [pyruvate dehydrogenase E2 protein] N6-S-acetyldihydrolipoyl-L-lysine in the intracellular. MNXR24112_i (EC 1.2.4.1), encoded by MetaCyc_GJMW_3566_MONOMER.
- Thiamine diphosphate + a [pyruvate dehydrogenase E2 protein] N6-S-acetyldihydrolipoyl-L-lysine <-> a [pyruvate dehydrogenase E2 protein] N6-lipoyl-L-lysine + 2-Hydroxyethyl-ThPP in the intracellular. MNXR62612_i, encoded by MetaCyc_GJMW_3566_MONOMER.
- H(+) + NADH(2-) + a [pyruvate dehydrogenase E2 protein] N6-lipoyl-L-lysine <-> a [pyruvate dehydrogenase E2 protein] N6-dihydrolipoyl-L-lysine + NAD(+) in the intracellular. MNXR24110_i (EC 1.8.1.4), encoded by MetaCyc_GJMW_3564_MONOMER.
- CoA + a [pyruvate dehydrogenase E2 protein] N6-S-acetyldihydrolipoyl-L-lysine <-> a [pyruvate dehydrogenase E2 protein] N6-dihydrolipoyl-L-lysine + acetyl-CoA(4-) in the intracellular. MNXR24111_i (EC 2.3.1.12), no gene assigned.
- CoA + 2-methylacetoacetyl-CoA(4-) <-> acetyl-CoA(4-) + propanoyl-CoA in the intracellular. MNXR62028_i (EC 2.3.1.9), encoded by MetaCyc_GJMW_863_MONOMER or MetaCyc_GJMW_1470_MONOMER.
- H2O + oxaloacetate + propanoyl-CoA <-> H(+) + CoA + (2S,3S)-2-methylcitrate(3-) in the intracellular. MNXR61478_i (EC 2.3.3.5), encoded by MetaCyc_GJMW_3341_MONOMER.
- (Z)-but-2-ene-1,2,3-tricarboxylate + H2O <-> (2S,3S)-2-methylcitrate(3-) in the intracellular. MNXR33677_i (EC 4.2.1.79), encoded by MetaCyc_GJMW_3340_MONOMER.
- diphosphate(3-) + AMP + propanoyl-CoA <-> CoA + ATP + propionate in the intracellular. MNXR62077_i (EC 6.2.1.17), encoded by MetaCyc_GJMW_3339_MONOMER.
- CoA + chloramphenicol 3-acetate <-> acetyl-CoA(4-) + chloramphenicol in the intracellular. Acetyl-CoA:chloramphenicol O3-acetyltransferase (EC 2.3.1.28), encoded by MetaCyc_GJMW_1161_MONOMER.
- H(+) + CoA + dTDP-4-acetamido-4,6-dideoxy-D-galactose <-> dTDP-4-amino-4,6-dideoxy-D-galactose + acetyl-CoA(4-) in the intracellular. TDPFUCACTRANS-RXN.c (EC 2.3.1.-, 2.3.1.210), encoded by MetaCyc_GJMW_4293_MONOMER.
- dTDP-4-amino-4,6-dideoxy-D-galactose + 2-oxoglutarate <-> dTDP-4-dehydro-6-deoxy-alpha-D-glucose + L-glutamate in the intracellular. dTDP-4-amino-4,6-dideoxy-D-galactose:2-oxoglutarate aminotransferase (EC 2.6.1.-, 2.6.1.59), encoded by MetaCyc_GJMW_4292_MONOMER.
- H(+) + 2-oxoglutarate + an aminated amine donor <-> L-glutamate + a deaminated amine donor in the intracellular. MNXR62712_i (EC 2.6.1.-), no gene assigned.
- 2-oxoglutarate + aromatic amino acid <-> L-glutamate + an aromatic oxo-acid in the intracellular. MNXR61606_i (EC 2.6.1.57), encoded by MetaCyc_GJMW_4025_MONOMER.
- 2 H2O + 2 ATP + 2 L-glutamine zwitterion + cobyrinate <-> 3 H(+) + 2 ADP + 2 L-glutamate + 2 phosphate + cob(II)yrinic acid a,c diamide(4-) in the intracellular. MNXR63614_i (EC 6.3.5.11), no gene assigned.
- 3 H(+) + flavin mononucleotide + 2 cob(I)yrinate a,c-diamide <-> FMNH2 + 2 cob(II)yrinic acid a,c diamide(4-) in the intracellular. MNXR62101_i (EC 1.16.8.1), encoded by MetaCyc_GJMW_3012_MONOMER.
- H(+) + butanal + H2O + flavin mononucleotide + HSO(3)(-) <-> FMNH2 + dioxygen + butane-1-sulfonate in the intracellular. MNXR55407_i (EC 1.14.14.5), encoded by MetaCyc_GJMW_2759_MONOMER.
- H(+) + H2O + glycolaldehyde + flavin mononucleotide + HSO(3)(-) <-> 2-hydroxyethane-1-sulfonate + FMNH2 + dioxygen in the intracellular. MNXR55404_i (EC 1.14.14.5), encoded by MetaCyc_GJMW_2759_MONOMER.
- H(+) + NADH(2-) + FMNH2 + dioxygen <-> 5,6-dimethylbenzimidazole + D-erythrose 4-phosphate(2-) + unknown + NAD(+) in the intracellular. MNXR23444_i (EC 1.14.99.40), no gene assigned.
- selenophosphate + tRNA containing 5-methylaminomethyl-2-thiouridylate <-> tRNA containing 5-methylaminomethyl-2-selenouridine + unknown in the intracellular. MNXR24134_i, encoded by MetaCyc_GJMW_3176_MONOMER.